One subsystem of iEC042_1314 (pascalaldo/bigg_models_data), a genome-scale metabolic model of an organism or community that the file does not name: 25 reactions and 22 genes.
The model file names no subsystems; reactions are grouped by the subsystem or pathway that their identifiers have in BiGG, VMH, KEGG or MetaCyc, so a group may be only a fragment of its pathway.

1. phosphoribosylaminoimidazole carboxylase (mutase rxn), EC 5.4.99.18
   5-amino-1-(5-phospho-D-ribosyl)imidazole-4-carboxylate <=> 5-phosphoribosyl-5-carboxyaminoimidazole  (cytosol)
   Genes: EC042_0566

2. aspartate carbamoyltransferase, EC 2.1.3.2
   L-Aspartate + Carbamoyl phosphate => N-Carbamoyl-L-aspartate + H+ + Phosphate  (cytosol)
   Genes: (EC042_4722 and EC042_4723) or EC042_4723

3. dihydroorotase, EC 3.5.2.3
   (S)-Dihydroorotate + H2O <=> N-Carbamoyl-L-aspartate + H+  (cytosol)
   Genes: EC042_1129

4. CTP synthase (glutamine), EC 6.3.4.2
   ATP + L-Glutamine + H2O + UTP => ADP + CTP + L-Glutamate + 2 H+ + Phosphate  (cytosol)
   Genes: EC042_2979

5. dihydoorotic acid dehydrogenase (quinone8)
   (S)-Dihydroorotate + Ubiquinone-8 => Orotate + Ubiquinol-8  (cytosol)
   Genes: EC042_1029

6. orotate phosphoribosyltransferase, EC 2.4.2.10
   Orotidine 5'-phosphate + Diphosphate <=> Orotate + 5-Phospho-alpha-D-ribose 1-diphosphate  (cytosol)
   Genes: EC042_3948

7. glutamine phosphoribosyldiphosphate amidotransferase, EC 2.4.2.14
   L-Glutamine + H2O + 5-Phospho-alpha-D-ribose 1-diphosphate => L-Glutamate + Diphosphate + 5-Phospho-beta-D-ribosylamine  (cytosol)
   Genes: EC042_2553

8. phosphoribosylglycinamide synthase, EC 6.3.4.13
   ATP + Glycine + 5-Phospho-beta-D-ribosylamine <=> ADP + N1-(5-Phospho-D-ribosyl)glycinamide + H+ + Phosphate  (cytosol)
   Genes: EC042_4372

9. phosphoribosylglycinamide formyltransferase, EC 2.1.2.2
   10-Formyltetrahydrofolate + N1-(5-Phospho-D-ribosyl)glycinamide <=> N2-Formyl-N1-(5-phospho-D-ribosyl)glycinamide + H+ + 5,6,7,8-Tetrahydrofolate  (cytosol)
   Genes: EC042_2701

10. phosphoribosylformylglycinamidine synthase, EC 6.3.5.3
   ATP + N2-Formyl-N1-(5-phospho-D-ribosyl)glycinamide + L-Glutamine + H2O => ADP + 2-(Formamido)-N1-(5-phospho-D-ribosyl)acetamidine + L-Glutamate + H+ + Phosphate  (cytosol)
   Genes: EC042_2761

11. phosphoribosylaminoimidazole synthase, EC 6.3.3.1
   ATP + 2-(Formamido)-N1-(5-phospho-D-ribosyl)acetamidine => ADP + 5-amino-1-(5-phospho-D-ribosyl)imidazole + 2 H+ + Phosphate  (cytosol)
   Genes: EC042_2700

12. phosphoribosylaminoimidazole carboxylase, EC 6.3.4.18
   5-amino-1-(5-phospho-D-ribosyl)imidazole + ATP + Bicarbonate => 5-phosphoribosyl-5-carboxyaminoimidazole + ADP + H+ + Phosphate  (cytosol)
   Genes: EC042_0565

13. phosphoribosylaminoimidazolecarboxamide formyltransferase, EC 2.1.2.3
   10-Formyltetrahydrofolate + 5-Amino-1-(5-Phospho-D-ribosyl)imidazole-4-carboxamide <=> 5-Formamido-1-(5-phospho-D-ribosyl)imidazole-4-carboxamide + 5,6,7,8-Tetrahydrofolate  (cytosol)
   Genes: EC042_4373

14. IMP cyclohydrolase, EC 2.1.2.3, 3.5.4.10
   H2O + IMP <=> 5-Formamido-1-(5-phospho-D-ribosyl)imidazole-4-carboxamide  (cytosol)
   Genes: EC042_4373

15. GAR transformylase-T, EC 2.1.2, 2.1.2.-
   ATP + Formate + N1-(5-Phospho-D-ribosyl)glycinamide => ADP + N2-Formyl-N1-(5-phospho-D-ribosyl)glycinamide + H+ + Phosphate  (cytosol)
   Genes: EC042_2016

16. dihydroorotic acid (menaquinone-8)
   (S)-Dihydroorotate + Menaquinone 8 => Menaquinol 8 + Orotate  (cytosol)
   Genes: EC042_1029

17. orotidine-5'-phosphate decarboxylase, EC 4.1.1.23
   H+ + Orotidine 5'-phosphate => CO2 + UMP  (cytosol)
   Genes: EC042_1406

18. phosphoribosylaminoimidazolesuccinocarboxamide synthase, EC 6.3.2.6
   5-amino-1-(5-phospho-D-ribosyl)imidazole-4-carboxylate + L-Aspartate + ATP => (S)-2-[5-Amino-1-(5-phospho-D-ribosyl)imidazole-4-carboxamido]succinate + ADP + H+ + Phosphate  (cytosol)
   Genes: EC042_2677

19. adenylosuccinate lyase, EC 4.3.2.2
   (S)-2-[5-Amino-1-(5-phospho-D-ribosyl)imidazole-4-carboxamido]succinate <=> 5-Amino-1-(5-Phospho-D-ribosyl)imidazole-4-carboxamide + Fumarate  (cytosol)
   Genes: EC042_1202

20. adenylsuccinate lyase, EC 4.3.2.2
   N6-(1,2-Dicarboxyethyl)-AMP <=> AMP + Fumarate  (cytosol)
   Genes: EC042_1202

21. Fumarate dependent DHORD, EC 1.3.98.1
   (S)-Dihydroorotate + Fumarate => Orotate + Succinate  (cytosol)

22. adenylosuccinate synthase, EC 6.3.4.4
   L-Aspartate + GTP + IMP => N6-(1,2-Dicarboxyethyl)-AMP + GDP + 2 H+ + Phosphate  (cytosol)
   Genes: EC042_4650

23. GMP reductase, EC 1.7.1.7
   GMP + 2 H+ + NADPH => IMP + NADP+ + Ammonium  (cytosol)
   Genes: EC042_0103

24. IMP dehydrogenase, EC 1.1.1.205
   H2O + IMP + NAD+ => H+ + NADH + Xanthosine 5'-phosphate  (cytosol)
   Genes: EC042_2709

25. GMP synthase, EC 6.3.5.2
   ATP + L-Glutamine + H2O + Xanthosine 5'-phosphate => AMP + L-Glutamate + GMP + 2 H+ + Diphosphate  (cytosol)
   Genes: EC042_2708

Genes: EC042_1202, EC042_4650, EC042_4373, EC042_0565, EC042_0566, EC042_4722, EC042_4723, EC042_2979, EC042_1029, EC042_1129, EC042_2701, EC042_2016, EC042_2553, EC042_0103, EC042_2708, EC042_2709, EC042_1406, EC042_3948, EC042_4372, EC042_2700, EC042_2677, EC042_2761

Subsystem: Purine and Pyrimidine Biosynthesis